Ribosome biogenesis in eukaryotes - Acinetobacter sp. AS23
KEGG pathway aasz03008
Organism: Acinetobacter sp. AS23 (Prokaryotes > Bacteria > other Gammaproteobacteria > Acinetobacter)
Genes are placed on KEGG's reference pathway by orthology. The organism may not use every step.
Only part of this genome's gene assignments is listed here.
Class: Genetic Information Processing > Translation

Ribosomes are the cellular factories responsible for making proteins. In eukaryotes, ribosome biogenesis involves the production and correct assembly of four rRNAs and about 80 ribosomal proteins. It requires hundreds of factors not present in the mature particle. In the absence of these proteins, ribosome biogenesis is stalled and cell growth is terminated even under optimal growth conditions. The primary pre-rRNA transcript is assembled into the 90S pre-ribosome, which contains both 40S and 60S assembly factors. Within this complex, the pre-rRNA is cleaved. pre-60S ribosomes are subjected to several sequential processing steps in the nucleoplasm involving numerous assembly intermediates before it is exported to the cytoplasm and matured into the 60S ribosomal subunit. The pre-40S ribosome is matured to the small ribosomal subunit in the cytoplasm by cleavage.

## Genes
  rnc (K6I41_04715): ribonuclease III [K03685; EC 3.1.26.3]
